Fatty acid biosynthesis in Escherichia coli LCT EC52
Subsystem of AGORA2 Escherichia coli LCT EC52, a genome-scale metabolic model of Escherichia coli LCT EC52, version 2.01. It holds 3 reactions and 2 genes.

1. 3-Hydroxy-OPC4-CoA :NAD+ Oxidoreductase (HOPC4OR)
   3-Hydroxy-OPC4-CoA + NAD+ <-> 3-Oxo-OPC4-CoA + H+ + NADH  (cytosol)
   Genes: D833_RS0110275 or D833_RS0102320

2. 3-Hydroxy-OPC6-CoA:NAD+ Oxidoreductase (HOPC6OR)
   3-Hydroxy-OPC6-CoA + NAD+ <-> 3-Oxo-OPC6-CoA + H+ + NADH  (cytosol)
   Genes: D833_RS0102320 or D833_RS0110275

3. 3-Hydroxy-OPC8-CoA:NAD+ Oxidoreductase (HOPC8OR)
   3-Hydroxy-OPC8-CoA + NAD+ <-> 3-Oxo-OPC8-CoA + H+ + NADH  (cytosol)
   Genes: D833_RS0102320 or D833_RS0110275

Genes: D833_RS0110275, D833_RS0102320